# Biosynthesis of unsaturated fatty acids - Burkholderia pseudomallei MSHR511
KEGG pathway bpsm01040
Organism: Burkholderia pseudomallei MSHR511 (Prokaryotes > Bacteria > Betaproteobacteria > Burkholderia)
The steps and any description are KEGG's general ones. This genome's genes are matched to them by orthology.
Class: Metabolism > Lipid metabolism

## Reactions
Palmitoyl-CoA => Hexadecanoic acid. Palmitoyl-CoA + H2O <=> CoA + Hexadecanoic acid (R01274, EC 3.1.2.2, 3.1.2.-). Catalysed by acyl-CoA thioesterase I: BBQ_1278; acyl-CoA thioesterase: BBQ_2773.
Stearoyl-CoA => Oleoyl-CoA. Stearoyl-CoA + 2 Ferrocytochrome b5 + Oxygen + 2 H+ <=> Oleoyl-CoA + 2 Ferricytochrome b5 + 2 H2O (R02222, EC 1.14.19.1). Catalysed by stearoyl-CoA desaturase (Delta-9 desaturase): BBQ_2534, BBQ_4081, BBQ_4084.
Palmitoyl-CoA => Palmitoleoyl-CoA. Palmitoyl-CoA + 2 Ferrocytochrome b5 + Oxygen + 2 H+ <=> Palmitoleoyl-CoA + 2 Ferricytochrome b5 + 2 H2O (R12173, EC 1.14.19.1). Catalysed by stearoyl-CoA desaturase (Delta-9 desaturase): BBQ_2534, BBQ_4081, BBQ_4084.
